De Novo Triacylglycerol Biosynthesis TG(20:0/22:0/22:5(4Z,7Z,10Z,13Z,16Z)) (SMP0067546, PW068556)

Organism: Mus musculus
Category: Metabolic

Description:
A triglyceride (TG, triacylglycerol, TAG, or triacylglyceride) is an ester derived from glycerol and three fatty acids. Triglycerides are the main constituents of body fat in humans and other animals, as well as vegetable fat. They are also present in the blood to enable the bidirectional transference of adipose fat and blood glucose from the liver, and are a major component of human skin oils (Wikipedia). De novo biosynthesis of triglycerides is also known as the phosphatidic acid pathway, and it is mainly associated with the liver and adipose tissue. All membrane-localized enzymes are coloured dark green in the image. First, dihydroxyacetone phosphate (or glycerone phosphate) from glycolysis is used by the cytosolic enzyme glycerol-3-phosphate dehydrogenase [NAD(+)] to synthesize sn-glycerol 3-phosphate. Second, the mitochondrial outer membrane enzyme glycerol-3-phosphate acyltransferase esterifies an acyl-group to the sn-1 position of sn-glycerol 3-phosphate to form 1-acyl-sn-glycerol 3-phosphate (lysophosphatidic acid or LPA). The next three steps are localized to the endoplasmic reticulum membrane. The enzyme 1-acyl-sn-glycerol-3-phosphate acyltransferase converts LPA into phosphatidic acid (1,2-diacyl-sn-glycerol 3-phosphate) by esterifying an acyl-group to the sn-2 position of the glycerol backbone. Next, magnesium-dependent phosphatidate phosphatase catalyzes the conversion of phosphatidic acid into diacylglycerol. Last, the enzyme diacylglycerol O-acyltransferase synthesizes triacylglycerol from diacylglycerol and a fatty acyl-CoA.

Reactions:
1. NADH + Dihydroxyacetone phosphate + Hydrogen Ion => NAD + Glycerol 3-phosphate; catalyst: Glycerol-3-phosphate dehydrogenase [NAD(+)], cytoplasmic (Gpd1)
2. Eicosanoyl-CoA + Glycerol 3-phosphate => Coenzyme A + LPA(20:0/0:0); catalyst: Glycerol-3-phosphate acyltransferase 1, mitochondrial (Gpam)
3. Transport: LPA(20:0/0:0) [Mitochondrial Outer Membrane] => LPA(20:0/0:0) [Endoplasmic Reticulum Membrane]
4. LPA(20:0/0:0) + Docosanoyl-CoA => Coenzyme A + PA(20:0/22:0); catalyst: 1-acyl-sn-glycerol-3-phosphate acyltransferase beta (Agpat2)
5. Water + PA(20:0/22:0) => Phosphate + DG(20:0/22:0/0:0); catalyst: Phosphatidate phosphatase LPIN1 (Lpin1)
6. Osbondoyl-CoA + DG(20:0/22:0/0:0) => Coenzyme A + TG(20:0/22:0/22:5(4Z,7Z,10Z,13Z,16Z)); catalyst: Diacylglycerol O-acyltransferase 1 (Dgat1)

Linked pathways:
Glycolysis via Dihydroxyacetone phosphate

Proteins:
Diacylglycerol O-acyltransferase 1 (Dgat1, Q9Z2A7); Glycerol-3-phosphate acyltransferase 1, mitochondrial (Gpam, Q61586); Phosphatidate phosphatase LPIN1 (Lpin1, Q91ZP3); 1-acyl-sn-glycerol-3-phosphate acyltransferase beta (Agpat2, Q8K3K7); Glycerol-3-phosphate dehydrogenase [NAD(+)], cytoplasmic (Gpd1, P13707)

Metabolites:
Coenzyme A; DG(20:0/22:0/0:0); Dihydroxyacetone phosphate; Docosanoyl-CoA; Eicosanoyl-CoA; Glycerol 3-phosphate; Hydrogen Ion; LPA(20:0/0:0); NAD; NADH; Osbondoyl-CoA; PA(20:0/22:0); Phosphate; TG(20:0/22:0/22:5(4Z,7Z,10Z,13Z,16Z)); Water